GCA_000026225.1 (dienerlab/2026_strain_course): autoinducer AI-2 biosynthesis I
Organism: an organism or community that the file does not name
6 reactions and 2 genes.

reaction | equation | compartment | EC | gene rule | PMID
S-Adenosyl-L-homocysteine homocysteinylribohydrolase | H2O + S-Adenosyl-homocysteine <-> Adenine + S-Ribosylhomocysteine | cytosol | 3.2.2.9 | CU928158_2_175 | -
Methylthioadenosine methylthioribohydrolase | H2O + 5-Methylthioadenosine <-> Adenine + 5-Methylthio-D-ribose | cytosol | 3.2.2.9 | CU928158_2_175 | -
5'-deoxyadenosine nuclosidase | H2O + 5'-Deoxyadenosine <-> Adenine + 5'-deoxyribose | cytosol | 3.2.2.9 | CU928158_2_175 | -
5'-deoxyadenosine nuclosidase | H2O + 5'-Deoxyadenosine <-> Adenine + 5-Deoxy-D-ribose | cytosol | 3.2.2.9 | CU928158_2_175 | -
S-(5-deoxy-D-ribos-5-yl)-L-homocysteine homocysteine-lyase | H2O + S-Ribosylhomocysteine <-> Homocysteine + D-Ribose | cytosol | 4.4.1.21 | CU928158_2_353 | -
S-ribosylhomocysteine lyase | S-Ribosylhomocysteine <-> Homocysteine + 4-5-dihydroxy-2-3-pentanedione | cytosol | 4.4.1.21 | CU928158_2_353 | -

Genes: CU928158_2_175, CU928158_2_353